One subsystem of AGORA2 Streptococcus sanguinis SK1059, a genome-scale metabolic model of Streptococcus sanguinis SK1059, version 2.01: 17 reactions and 24 genes.

- dCMP + H2O + H+ <-> dUMP + Ammonium in the cytosol. DCMP Deaminase (EC 3.5.4.12), encoded by HMPREF9396_RS01540.
- dUMP + H2O -> Deoxyuridine + phosphate in the cytosol. 5-Nucleotidase (dUMP) (EC 3.1.3.5, 3.1.3.89), encoded by HMPREF9396_RS03035.
- dCTP + 2 H2O -> dUMP + Ammonium + Diphosphate in the cytosol. dCTP aminohydrolase (dUMP-forming), encoded by WP_002921451.1 or HMPREF9396_RS04020.
- (S)-dihydroorotate + NAD+ -> H+ + NADH + Orotate in the cytosol. NAD dependent dihydoorotic acid dehydrogenase, encoded by 888823.3.603_10.peg or 888823.3.604_11.peg.
- 5,6-dihydrouracil + H2O -> N-carbamoyl-beta-alaninate + H+ in the cytosol. Dihydropyrimidinase (5, 6-Dihydrouracil) (EC 3.5.2.2), encoded by HMPREF9396_RS02385 or HMPREF9396_RS09580 or HMPREF9396_RS02370 or HMPREF9396_RS09585 or HMPREF9396_RS02380 or HMPREF9396_RS01805 or HMPREF9396_RS05530.
- dUTP + H2O -> dUMP + H+ + Diphosphate in the cytosol. DUTP Diphosphatase (EC 3.6.1.-, 3.6.1.23, 3.6.1.9), encoded by (WP_002926229.1 or HMPREF9396_RS07900) or (HMPREF9396_RS06925 or WP_002898872.1).
- H2O + UMP -> phosphate + Uridine in the cytosol. 5-Nucleotidase (UMP) (EC 3.1.3.5), encoded by HMPREF9396_RS03035.
- phosphate + Uridine <-> alpha-D-Ribose 1-phosphate + uracil in the cytosol. Pyrimidine-Nucleoside Phosphorylase (Uracil) (EC 2.4.2.2, 2.4.2.3), encoded by (WP_032908185.1 or HMPREF9396_RS04030) or (HMPREF9396_RS06115 or HMPREF9396_RS07335).
- cytosine + alpha-D-Ribose 1-phosphate <-> Cytidine + phosphate in the cytosol. pyrimidine nucleoside phosphorylase cytosine (EC 2.4.2.2), encoded by WP_032908185.1 or HMPREF9396_RS04030.
- Cytidine + H2O + H+ -> Ammonium + Uridine in the cytosol. Cytidine Deaminase (EC 3.5.4.5), encoded by (HMPREF9396_RS04020 or WP_002921451.1) or HMPREF9396_RS05800.
- dCMP + H2O -> Deoxycytidine + phosphate in the cytosol. 5-Nucleotidase (dCMP) (EC 3.1.3.5, 3.1.3.89), encoded by HMPREF9396_RS03035.
- Deoxycytidine + H2O + H+ -> Deoxyuridine + Ammonium in the cytosol. Deoxycytidine Deaminase (EC 3.5.4.5), encoded by (WP_002921451.1 or HMPREF9396_RS04020) or HMPREF9396_RS05800.
- CMP + H2O -> Cytidine + phosphate in the cytosol. 5-Nucleotidase (CMP) (EC 3.1.3.5, 3.1.3.91), encoded by HMPREF9396_RS03035.
- dTMP + H2O -> phosphate + Thymidine in the cytosol. 5-Nucleotidase (dTMP) (EC 3.1.3.35, 3.1.3.5, 3.1.3.89), encoded by HMPREF9396_RS03035.
- 5,6-dihydrouracil + NAD+ -> H+ + NADH + uracil in the cytosol. 5, 6-Dihydrouracil:NAD+ Oxidoreductase (EC 1.3.1.1), encoded by WP_002924219.1 or HMPREF9396_RS01860.
- H+ + NADH + Thymine -> 5,6-dihydrothymine + NAD+ in the cytosol. 5, 6-Dihydrothymine:NAD+ Oxidoreductase (EC 1.3.1.1), encoded by WP_002924219.1 or HMPREF9396_RS01860.
- 5,6-dihydrothymine + H2O -> 3-Ureidoisobutyrate + H+ in the cytosol. Dihydropyrimidinase (Dihydrothymine) (EC 3.5.2.2), encoded by HMPREF9396_RS02385 or HMPREF9396_RS09580 or HMPREF9396_RS09585 or HMPREF9396_RS02370 or HMPREF9396_RS02380 or HMPREF9396_RS01805 or HMPREF9396_RS05530.

Subsystem: Pyrimidine catabolism